Oxidative Phosphorylation in Rhodococcus hoagii 103S
Subsystem of EMBL GEMs Rhodococcus hoagii 103S, a genome-scale metabolic model of Rhodococcus hoagii 103S. It holds 17 reactions and 42 genes.
The model file names no subsystems; reactions are grouped by the subsystem or pathway that their identifiers have in BiGG, VMH, KEGG or MetaCyc, so a group may be only a fragment of its pathway.

1. Cytochrome oxidase bd (ubiquinol-8: 2 protons) (CYTBD)
   2 H+ [cytosol] + 0.5 O2 [cytosol] + Ubiquinol-8 [cytosol] -> H2O [cytosol] + Ubiquinone-8 [cytosol] + 2 H+ [extracellular space]
   Genes: WP_005515382.1 and WP_013414957.1 and WP_013414958.1 and WP_013414959.1

2. Glucose dehydrogenase (ubiquinone-8 as acceptor) (periplasm) (GLCDpp)
   Ubiquinone-8 [cytosol] + D-Glucose [periplasm] + H2O [periplasm] -> Ubiquinol-8 [cytosol] + D-Gluconate [periplasm] + H+ [periplasm]
   Genes: WP_013416990.1

3. L-Lactate dehydrogenase (ubiquinone) (L_LACD2), EC 1.1.2.3
   L-Lactate + Ubiquinone-8 -> Pyruvate + Ubiquinol-8  (cytosol)
   Genes: WP_013417389.1 or (WP_013415539.1 and WP_013415540.1 and WP_041674090.1)

4. Pyruvate oxidase (POX)
   H2O + Pyruvate + Ubiquinone-8 -> Acetate + CO2 + Ubiquinol-8  (cytosol)
   Genes: WP_005512574.1 or WP_013415377.1

5. NADH dehydrogenase (ubiquinone-8 ) (NADH5)
   H+ + NADH + Ubiquinone-8 -> NAD+ + Ubiquinol-8  (cytosol)
   Genes: WP_005513131.1 or WP_013414649.1

6. NADH dehydrogenase (demethylmenaquinone-8 & 0 protons) (NADH9)
   2-Demethylmenaquinone 8 + H+ + NADH -> 2-Demethylmenaquinol 8 + NAD+  (cytosol)
   Genes: WP_013414649.1

7. NADPH Quinone Reductase (Ubiquinone-8) (NADPHQR2)
   H+ + NADPH + Ubiquinone-8 -> NADP+ + Ubiquinol-8  (cytosol)
   Genes: WP_013415115.1

8. NAD transhydrogenase (NADTRHD), EC 1.6.1.3
   NAD+ + NADPH -> NADH + NADP+  (cytosol)
   Genes: WP_005514102.1 and WP_013415590.1 and WP_037084388.1

9. Nitrate reductase (Ubiquinol-8) (NO3R1)
   2 H+ [cytosol] + Nitrate [cytosol] + Ubiquinol-8 [cytosol] -> H2O [cytosol] + Nitrite [cytosol] + Ubiquinone-8 [cytosol] + 2 H+ [extracellular space]
   Genes: WP_013414674.1 and WP_013414675.1 and WP_013414676.1 and WP_013414677.1

10. Nitrite Reductase (NADH) (NTRIR2x), EC 1.7.1.4
   5 H+ + 3 NADH + Nitrite -> 2 H2O + 3 NAD+ + Ammonium  (cytosol)
   Genes: (WP_013416709.1 and WP_013417541.1) or (WP_005518795.1 and WP_013416474.1 and WP_013416708.1)

11. QRr
   H+ + NADPH + Ubiquinone -> NADP+ + Ubiquinol  (cytosol)
   Genes: WP_013414549.1

12. Thioredoxin reductase (NADPH) (TRDR), EC 1.8.1.9
   H+ + NADPH + Oxidized thioredoxin -> NADP+ + Reduced thioredoxin  (cytosol)
   Genes: WP_005512612.1 or WP_005515367.1 or WP_013414904.1 or WP_013416164.1 or WP_013417400.1 or WP_013417693.1 or WP_049799574.1 or (WP_013416164.1 and WP_049799574.1) or (WP_013417694.1 and WP_049799574.1)

13. CYO1a
   2 H+ [cytosol] + 2 Ferricytochrome c [cytosol] + Ubiquinol [cytosol] -> 2 H+ [extracellular space] + 2 Ferrocytochrome c C42H53FeN8O6S2 [cytosol] + Ubiquinone [cytosol]
   Genes: WP_005512480.1 and WP_005512481.1 and WP_013416392.1

14. CYO1b
   0.5 O2 + 2 Ferrocytochrome c C42H53FeN8O6S2 -> H2O + 2 Ferricytochrome c  (cytosol)
   Genes: WP_005513380.1 and WP_013416639.1 and WP_022596569.1 and WP_080561105.1

15. L-Lactate dehydrogenase (menaquinone) (L_LACD3), EC 1.1.2.3
   L-Lactate + Menaquinone 8 -> Menaquinol 8 + Pyruvate  (cytosol)
   Genes: WP_013417389.1 or (WP_013415539.1 and WP_013415540.1 and WP_041674090.1)

16. Nitrate reductase (Menaquinol-8) (NO3R2)
   2 H+ [cytosol] + Menaquinol 8 [cytosol] + Nitrate [cytosol] -> H2O [cytosol] + Menaquinone 8 [cytosol] + Nitrite [cytosol] + 2 H+ [extracellular space]
   Genes: WP_013414674.1 and WP_013414675.1 and WP_013414676.1 and WP_013414677.1

17. NADH dehydrogenase (menaquinone-8 & 0 protons) (NADH10)
   H+ + Menaquinone 8 + NADH -> Menaquinol 8 + NAD+  (cytosol)
   Genes: WP_013414649.1

Genes: WP_005512480.1, WP_005512481.1, WP_013416392.1, WP_005513380.1, WP_013416639.1, WP_022596569.1, WP_080561105.1, WP_005515382.1, WP_013414957.1, WP_013414958.1, WP_013414959.1, WP_013416990.1, WP_013417389.1, WP_013415539.1, WP_013415540.1, WP_041674090.1, WP_013414649.1, WP_005513131.1, WP_013415115.1, WP_005514102.1, WP_013415590.1, WP_037084388.1, WP_013414674.1, WP_013414675.1, WP_013414676.1, WP_013414677.1, WP_013416709.1, WP_013417541.1, WP_005518795.1, WP_013416474.1, WP_013416708.1, WP_005512574.1, WP_013415377.1, WP_013414549.1, WP_005512612.1, WP_005515367.1, WP_013414904.1, WP_013416164.1, WP_013417400.1, WP_013417693.1, WP_049799574.1, WP_013417694.1